One subsystem of AGORA2 Acinetobacter baumannii AB 1594 8, a genome-scale metabolic model of Acinetobacter baumannii AB 1594 8, version 2.01: 11 reactions and 8 genes.

1. acyl-carrier protein synthase, EC 2.7.8.7
   apoprotein + CoA => acyl carrier protein + H+ + adenosine 3,5-bismonophosphate(4-)  (cytosol)

2. 3-methyl-2-oxobutanoate hydroxymethyltransferase, EC 2.1.2.11
   3-methyl-2-oxobutanoate + H2O + 5,10-Methylenetetrahydrofolate => 2-Dehydropantoate + 5,6,7,8-Tetrahydrofolate  (cytosol)
   Genes: 1221247.3.1492.peg

3. 2 dehydropantoate 2 reductase, EC 1.1.1.169
   2-Dehydropantoate + H+ + NADPH <=> NADP+ + (R)-Pantoate  (cytosol)
   Genes: B743_RS0104575

4. pantothenate synthase, EC 6.3.2.1
   beta-alanine + ATP + (R)-Pantoate => AMP + H+ + (R)-Pantothenate + Diphosphate  (cytosol)
   Genes: 1221247.3.1491.peg

5. Pantothenate Kinase, EC 2.7.1.33
   ATP + (R)-Pantothenate => D-4-Phosphopantothenate + ADP + H+  (cytosol)
   Genes: 1221247.3.1124_9.peg

6. Phosphopantothenate-Cysteine Ligase, EC 6.3.2.-, 6.3.2.5
   D-4-Phosphopantothenate + ATP + L-cysteine => N-((R)-4-Phosphopantothenoyl)-L-cysteine + AMP + H+ + Diphosphate  (cytosol)
   Genes: B743_RS0102645

7. Phosphopantothenoylcysteine Decarboxylase, EC 4.1.1.36
   N-((R)-4-Phosphopantothenoyl)-L-cysteine + H+ => CO2 + Pantetheine 4-phosphate  (cytosol)
   Genes: 1221247.3.510.peg

8. Phosphopantetheine Adenylyltransferase (Ec 2.7.7.3)
   ATP + H+ + Pantetheine 4-phosphate => Dephospho-CoA + Diphosphate  (cytosol)
   Genes: 1221247.3.685_15.peg

9. Dephospho Coenzyme A Kinase, EC 2.7.1.24
   ATP + Dephospho-CoA => ADP + CoA + H+  (cytosol)
   Genes: 1221247.3.2147_12.peg

10. ATP:Pantothenate 4-Phosphotransferase, EC 2.7.1.33
   ATP + pantetheine <=> ADP + H+ + Pantetheine 4-phosphate  (cytosol)
   Genes: 1221247.3.1124_9.peg

11. (R)-4-Phosphopantothenate:L-Cysteine Ligase Ec:6.3.2.5
   D-4-Phosphopantothenate + CTP + L-cysteine => N-((R)-4-Phosphopantothenoyl)-L-cysteine + CMP + H+ + Diphosphate  (cytosol)
   Genes: 1221247.3.510.peg

Genes: 1221247.3.2147_12.peg, B743_RS0104575, 1221247.3.1492.peg, 1221247.3.1491.peg, 1221247.3.1124_9.peg, 1221247.3.510.peg, B743_RS0102645, 1221247.3.685_15.peg

Subsystem: CoA synthesis